Xenobiotics metabolism in Bacillus cereus BAG3X2 2
Subsystem of AGORA2 Bacillus cereus BAG3X2 2, a genome-scale metabolic model of Bacillus cereus BAG3X2 2, version 2.01. It holds 42 reactions and 53 genes.

1. alcophosphamide:NAD+ oxidoreductase (APOR)
   Aldophosphamide + H+ + NADH ⇌ Alcophosphamide + NAD+  (cytosol)
   Genes: IE5_RS21485 or WP_001158668.1 or WP_000644549.1 or IE5_RS12810 or WP_000901744.1 or WP_000645260.1 or IE5_RS10510

2. benzene-1,4-dicarboxylate, NADH:oxygen oxidoreductase (BDCOR)
   1,4-Benzenedicarboxylic acid + H+ + NADH + O2 → (3S,4R)-3,4-Dihydroxycyclohexa-1,5-diene-1,4-dicarboxylate + NAD+  (cytosol)
   Genes: WP_000947317.1

3. 2-carboxybenzaldehyde dehydrogenase (CBZALDDH)
   H2O + NAD+ + o-Formylbenzoic acid ⇌ 2 H+ + NADH + Phthalate  (cytosol)
   Genes: WP_000726549.1 or IE5_RS11195 or WP_000414846.1 or IE5_RS18580

4. Cycloeucalenol lyase (cyclopropane-decyclizing) (CENLL)
   Cycloeucalenol ⇌ Obtusifoliol  (cytosol)
   Genes: WP_000216673.1

5. Cyclohexylamine:oxygen oxidoreductase (deaminating) (CHAOR)
   Cyclohexylamine + H2O + O2 → Cyclohexanone + Hydrogen peroxide + Ammonium  (cytosol)
   Genes: WP_001138528.1 or IE5_RS21780

6. cyclohexane-1,2-dione acylhydrolase (decyclizing) (CHDAH)
   6-Oxohexanoate + H+ ⇌ Cyclohexan-1,2-dione + H2O  (cytosol)
   Genes: IE5_RS00780 or WP_000674006.1

7. Acetyl-CoA:chloramphenicol O3-acetyltransferase (CHLAT)
   Acetyl-CoA + Chloramphenicol ⇌ Chloramphenicol 3-acetate + CoA  (cytosol)
   Genes: WP_001167627.1 or IE5_RS23320

8. cis-3-Chloro-2-propene-1-ol:NAD+ oxidoreductase (CLPOR)
   cis-3-Chloro-2-propene-1-ol + NAD+ ⇌ cis-3-Chloroallyl aldehyde + H+ + NADH  (cytosol)
   Genes: WP_000645260.1 or IE5_RS10510 or WP_000901744.1 or WP_000644549.1 or IE5_RS12810 or IE5_RS21485 or WP_001158668.1

9. Cyromazine hydrolase (CMZNH)
   Cyclopropylmelamine + H2O + H+ ⇌ N-Cyclopropylammeline + Ammonium  (cytosol)
   Genes: IE5_RS21270

10. N-Cyclopropylammeline Hydrolase (CPAMLNH)
   N-Cyclopropylammeline + H2O + H+ ⇌ N-Cyclopropylammelide + Ammonium  (cytosol)
   Genes: IE5_RS21270

11. N-Cyclopropylammelide Hydrolase (CPALDH)
   N-Cyclopropylammelide + H2O + H+ ⇌ Cyanuric acid + Cyclopropylamine  (cytosol)
   Genes: IE5_RS21270

12. Cephalosporin-C acetylhdrolase (CSPRNAH)
   Cephalosporin C + H2O ⇌ Acetate + Deacetylcephalosporin C + H+  (cytosol)
   Genes: WP_000758827.1

13. Malonyl-CoA:3,4-dichloroaniline N-malonyltransferase (DCAMT)
   3,4-Dichloroaniline + Malonyl-CoA ⇌ N-(3,4-Dichlorophenyl)-malonamate + CoA  (cytosol)
   Genes: WP_000129194.1 or IE5_RS16535

14. Dichloromethane chloride-lyase (chloride-hydrolysing) (DCMTHCL)
   Dichloromethane + H2O ⇌ 2 Hydrochloric Acid + formaldehyde  (cytosol)
   Genes: IE5_RS05780

15. formaldehyde:NAD+ oxidoreductase (mycothiol-formylating) (FALDOR)
   formaldehyde + Mycothiol + NAD+ ⇌ H+ + NADH + S-Formylmycothiol  (cytosol)
   Genes: WP_000414846.1 or IE5_RS11195 or IE5_RS18580 or WP_000726549.1

16. 5,6-dihydro-5-fluorouracil amidohydrolase (DHFUAH)
   5,6-Dihydro-5-fluorouracil + H2O ⇌ alpha-Fluoro-beta-ureidopropionic acid + H+  (cytosol)
   Genes: IE5_RS16345 or IE5_RS27995 or IE5_RS04835 or IE5_RS15400 or IE5_RS10360

17. 5-deoxy-5-fluorocytidine aminohydrolase (DOFCAH)
   5-Deoxy-5-fluorocytidine + H2O + H+ ⇌ 5-Deoxy-5-fluorouridine + Ammonium  (cytosol)
   Genes: IE5_RS20530

18. S-adenosyl-L-methionine:erythromycin-D 3-O-methyltransferase (EMCNDMT)
   S-Adenosyl-L-homocysteine + Erythromycin B + H+ ⇌ S-Adenosyl-L-methionine + Erythromycin D  (cytosol)
   Genes: IE5_RS05830 or WP_000444386.1

19. S-adenosyl-L-methionine:erythromycin-C 3-O-methyltransferase (EMCNMT)
   S-Adenosyl-L-homocysteine + Erythromycin A + H+ ⇌ S-Adenosyl-L-methionine + Erythromycin C  (cytosol)
   Genes: IE5_RS05830 or WP_000444386.1

20. ATP:5-fluorodeoxyuridine 5-phosphotransferase (FDOUPT)
   5-Fluorodeoxyuridine + ATP ⇌ 5-Fluorodeoxyuridine monophosphate + ADP  (cytosol)
   Genes: WP_000380493.1

21. 5-fluorouridine monophosphate:diphosphate phospho-alpha-D-ribosyl-transferase (FUMNPRT)
   5-Fluorouracil + H+ + 5-Phospho-alpha-D-ribose 1-diphosphate ⇌ 5-Fluorouridine monophosphate + Diphosphate  (cytosol)
   Genes: WP_000879025.1 or IE5_RS01235

22. ATP:guanidinoethyyl-methyl-phosphate phosphotransferase (GEMPPT)
   ATP + Guanidinoethyl methyl phosphate ⇌ ADP + H+ + N-Phosphoguanidinoethyl methyl phosphate  (cytosol)
   Genes: IE5_RS19550

23. 2-hydroxybiphenyl-2-sulfinate sulfohydrolase (HBPSSH)
   H2O + 2-(2-Hydroxyphenyl)benzenesulfinate ⇌ 2-Hydroxybiphenyl + H+ + Sulfite  (cytosol)
   Genes: WP_002101282.1 or WP_001044704.1 or IE5_RS19660

24. Trichloroethanol:NAD+ Oxidoreductase (HMR_7038), EC 1.1.1.1
   Chloral Hydrate + H+ + NADH → Trichloroethanol + H2O + NAD+  (cytosol)
   Genes: IE5_RS21485 or WP_001158668.1 or WP_000644549.1 or IE5_RS12810 or WP_000901744.1 or WP_000645260.1 or IE5_RS10510

25. 4-Hydroxymethylsalicylaldehyde: NAD+ Oxidoreductase (HMSALDOR)
   2-Hydroxy-4-hydroxymethyl-benzaldehyde + H2O + NAD+ ⇌ 4-Hydroxymethylsalicylate + 2 H+ + NADH  (cytosol)
   Genes: WP_000726549.1 or WP_000414846.1 or IE5_RS11195 or IE5_RS18580

26. 1-Hydroxy-2-naphthaldehyde: NAD+ Oxidoreductase (HNALDOR)
   1-Hydroxy-2-naphthaldehyde + H2O + NAD+ ⇌ 1-Hydroxy-2-naphthoate + 2 H+ + NADH  (cytosol)
   Genes: WP_000726549.1 or WP_000414846.1 or IE5_RS11195 or IE5_RS18580

27. 4-hydroxy-5-phenyltetrahydro-1,3-oxazin-2-one:NAD+ oxidoreductase (HPTHOOR)
   4-Hydroxy-5-phenyltetrahydro-1,3-oxazin-2-one + NAD+ ⇌ 5-Phenyl-1,3-oxazinane-2,4-dione + H+ + NADH  (cytosol)
   Genes: WP_000644549.1 or IE5_RS12810 or IE5_RS21485 or WP_001158668.1 or WP_000645260.1 or IE5_RS10510 or WP_000901744.1

28. Isopenicillin N epimerase?è (IPNE)
   Isopenicillin N ⇌ Penicillin N  (cytosol)
   Genes: WP_001025572.1 or WP_000868742.1

29. ATP:5-methyldeoxycytidine-5-phosphate phosphotransferase (MDOCPPT)
   ATP + Deoxy-5-methylcytidylate ⇌ 5-Methyldeoxycytidine diphosphate + ADP  (cytosol)
   Genes: WP_000042668.1 or WP_001248061.1

30. 3-Methylsalicylaldehyde: NAD+ Oxidoreductase (MSALDOR)
   H2O + 2-Hydroxy-3-methylbenzaldehyde + NAD+ ⇌ 3-Methylsalicylate + 2 H+ + NADH  (cytosol)
   Genes: IE5_RS18580 or WP_000414846.1 or IE5_RS11195 or WP_000726549.1

31. 6-mercaptopurin:oxygen oxidoreductase (MTPOR)
   Thiopurine + 2 H2O + 2 O2 → 6-Thiourate + 2 Hydrogen peroxide  (cytosol)
   Genes: WP_000940073.1

32. 1-Naphthaldehyde: NAD+ Oxidoreductase (NPTHALDOR)
   1-Naphthaldehyde + H2O + NAD+ ⇌ alpha-Naphthoic acid + 2 H+ + NADH  (cytosol)
   Genes: WP_000726549.1 or IE5_RS18580 or IE5_RS11195 or WP_000414846.1

33. 2-Naphthaldehyde: NAD+ Oxidoreductase (NPTHLTOR)
   2-Naphthaldehyde + H2O + NAD+ ⇌ beta-Naphthoic acid + 2 H+ + NADH  (cytosol)
   Genes: WP_000414846.1 or IE5_RS11195 or IE5_RS18580 or WP_000726549.1

34. Penicillin hydrolase (PCNH)
   H2O + Penicillin ⇌ H+ + Penicilloic acid  (cytosol)
   Genes: IE5_RS16345 or IE5_RS27995 or IE5_RS04835 or IE5_RS15400 or IE5_RS10360

35. Penicillin G Hydrolase (PNCLNH)
   H2O + Penicillin G → Benzylpenicilloic acid + H+  (cytosol)
   Genes: IE5_RS15400 or IE5_RS10360 or IE5_RS04835 or IE5_RS27995 or IE5_RS16345

36. Paraoxon Hydrolase (POXNH)
   H2O + Paraoxon ⇌ 4-nitrophenolate + Diethylphosphoric acid + H+  (cytosol)
   Genes: IE5_RS06405 or WP_000687366.1

37. Parathion Hydrolase (PTHNH)
   H2O + Parathion ⇌ 4-nitrophenolate + Diethylthiophosphoric acid + H+  (cytosol)
   Genes: IE5_RS06405 or WP_000687366.1

38. 2-phenyl-1,3-propanediol monocarbamate:NAD+ oxidoreductase (PPDMCOR)
   2-Phenyl-1,3-propanediol monocarbamate + NAD+ ⇌ 3-Carbamoyl-2-phenylpropionaldehyde + H+ + NADH  (cytosol)
   Genes: WP_001158668.1 or IE5_RS21485 or IE5_RS12810 or WP_000644549.1 or WP_000901744.1 or IE5_RS10510 or WP_000645260.1

39. ATP:streptomycin 6-phosphotransferase (SMCNPT)
   ATP + Streptomycin ⇌ ADP + Streptomycin 6-phosphate  (cytosol)
   Genes: IE5_RS29475 or IE5_RS29470

40. trans-3-Chloro-2-propene-1-ol:NAD+ oxidoreductase (TCLPOR)
   NAD+ + trans-3-Chloro-2-propene-1-ol ⇌ H+ + NADH + trans-3-Chloroallyl aldehyde  (cytosol)
   Genes: WP_000645260.1 or IE5_RS10510 or WP_000901744.1 or WP_000644549.1 or IE5_RS12810 or IE5_RS21485 or WP_001158668.1

41. 6-thioinosine 5-monophosphate:NAD+ oxidoreductase (TIMNPOR)
   6-Thioinosine 5-monophosphate + H2O + NAD+ ⇌ 6-Thioxanthine 5-monophosphate + H+ + NADH  (cytosol)
   Genes: WP_000264088.1

42. ATP:viomycin O-phosphotransferase (VMCNPT)
   ATP + Viomycin ⇌ ADP + H+ + O-Phosphoviomycin  (cytosol)
   Genes: WP_000085777.1 or WP_000715469.1 or IE5_RS21140 or WP_000977679.1

Genes: IE5_RS21485, WP_001158668.1, WP_000644549.1, IE5_RS12810, WP_000901744.1, WP_000645260.1, IE5_RS10510, WP_000947317.1, WP_000726549.1, IE5_RS11195, WP_000414846.1, IE5_RS18580, WP_000216673.1, WP_001138528.1, IE5_RS21780, IE5_RS00780, WP_000674006.1, WP_001167627.1, IE5_RS23320, IE5_RS21270, WP_000758827.1, WP_000129194.1, IE5_RS16535, IE5_RS05780, IE5_RS16345, IE5_RS27995, IE5_RS04835, IE5_RS15400, IE5_RS10360, IE5_RS20530, IE5_RS05830, WP_000444386.1, WP_000380493.1, WP_000879025.1, IE5_RS01235, IE5_RS19550, WP_002101282.1, WP_001044704.1, IE5_RS19660, WP_001025572.1, WP_000868742.1, WP_000042668.1, WP_001248061.1, WP_000940073.1, IE5_RS06405, WP_000687366.1, IE5_RS29475, IE5_RS29470, WP_000264088.1, WP_000085777.1, WP_000715469.1, IE5_RS21140, WP_000977679.1